Nucleotide Salvage Pathway in Escherichia coli (genome 562.25386)
Subsystem of BiGGr 562_25386, a genome-scale metabolic model of Escherichia coli (genome 562.25386). It holds 128 reactions and 84 genes.
The model file names no subsystems; reactions are grouped by the subsystem or pathway that their identifiers have in BiGG, VMH, KEGG or MetaCyc, so a group may be only a fragment of its pathway.

reaction | equation | compartment | EC | gene rule | PMID
Ap5A hydrolase | P(1),P(5)-bis(5'-adenosyl) pentaphosphate(5-) + H2O -> ADP(3-) + ATP(4-) + 2 hydron | cytosol | 3.6.1.61 | DIDIGFBI_01606 | -
nucleoside-diphosphate kinase (ATP:dGDP) | ATP(4-) + dGDP(3-) <-> ADP(3-) + dGTP(4-) | cytosol | 2.7.4.6 | DIDIGFBI_02009 or DIDIGFBI_04177 | -
nucleoside-diphosphate kinase (ATP:dUDP) | ATP(4-) + dUDP(3-) <-> ADP(3-) + dUTP(4-) | cytosol | 2.7.4.6 | DIDIGFBI_02009 or DIDIGFBI_04177 | -
nucleoside-diphosphate kinase (ATP:dADP) | ATP(4-) + dADP(3-) <-> ADP(3-) + dATP(4-) | cytosol | 2.7.4.6 | DIDIGFBI_02009 or DIDIGFBI_04177 | -
adentylate kinase (ITP) | adenosine 5'-monophosphate(2-) + ITP(4-) <-> ADP(3-) + IDP(3-) | cytosol | - | DIDIGFBI_02009 | -
UMP kinase | ATP(4-) + uridine 5'-monophosphate(2-) <-> ADP(3-) + UDP(3-) | cytosol | 2.7.4.14, 2.7.4.22, 2.7.4.4 | DIDIGFBI_02443 or DIDIGFBI_01721 | -
nucleoside-diphosphate kinase (ATP:dCDP) | ATP(4-) + dCDP(3-) <-> ADP(3-) + dCTP(4-) | cytosol | 2.7.4.6 | DIDIGFBI_02009 or DIDIGFBI_04177 | -
adenylate kinase | adenosine 5'-monophosphate(2-) + ATP(4-) <-> 2 ADP(3-) | cytosol | 2.7.4.3 | DIDIGFBI_02009 | -
nucleoside-diphosphate kinase (ATP:UDP) | ATP(4-) + UDP(3-) <-> ADP(3-) + UTP(4-) | cytosol | 2.7.4.6 | DIDIGFBI_02009 or DIDIGFBI_04177 | -
nucleoside-diphosphate kinase (ATP:CDP) | ATP(4-) + CDP(3-) <-> ADP(3-) + CTP(4-) | cytosol | 2.7.4.6 | DIDIGFBI_04177 or DIDIGFBI_02009 | -
nucleoside-diphosphate kinase (ATP:dTDP) | ATP(4-) + dTDP(3-) <-> ADP(3-) + dTTP(4-) | cytosol | 2.7.4.6 | DIDIGFBI_02009 or DIDIGFBI_04177 | -
deoxyguanylate kinase (dGMP:ATP) | ATP(4-) + 2'-deoxyguanosine 5'-monophosphate(2-) <-> ADP(3-) + dGDP(3-) | cytosol | 2.7.4.12, 2.7.4.13, 2.7.4.8 | DIDIGFBI_00674 | -
dTMP kinase | ATP(4-) + dTMP(2-) <-> ADP(3-) + dTDP(3-) | cytosol | 2.7.4.12, 2.7.4.13, 2.7.4.9 | DIDIGFBI_02627 | -
nucleoside-diphosphate kinase (ATP:GDP) | ATP(4-) + GDP(3-) <-> ADP(3-) + GTP(4-) | cytosol | 2.7.4.6 | DIDIGFBI_02009 or DIDIGFBI_04177 | -
adentylate kinase (GTP) | adenosine 5'-monophosphate(2-) + GTP(4-) <-> ADP(3-) + GDP(3-) | cytosol | 2.7.4.10, 2.7.4.4 | DIDIGFBI_02009 | -
cytidylate kinase (CMP) | ATP(4-) + cytidine 5'-monophosphate(2-) <-> ADP(3-) + CDP(3-) | cytosol | 2.7.4.14, 2.7.4.25 | DIDIGFBI_02443 | -
cytidylate kinase (dCMP) | ATP(4-) + 2'-deoxycytosine 5'-monophosphate(2-) <-> ADP(3-) + dCDP(3-) | cytosol | 2.7.4.13, 2.7.4.14, 2.7.4.25 | DIDIGFBI_02443 | -
guanylate kinase (GMP:ATP) | ATP(4-) + guanosine 5'-monophosphate(2-) <-> ADP(3-) + GDP(3-) | cytosol | 2.7.4.8 | DIDIGFBI_00674 | -
deoxyadenylate kinase | ATP(4-) + 2'-deoxyadenosine 5'-monophosphate(2-) <-> ADP(3-) + dADP(3-) | cytosol | 2.7.4.11, 2.7.4.13, 2.7.4.3 | DIDIGFBI_02009 | -
nucleoside-diphosphatase (GDP) | GDP(3-) + H2O -> guanosine 5'-monophosphate(2-) + hydron + phosphate | cytosol | 3.6.1.42, 3.6.1.5, 3.6.1.6 | DIDIGFBI_02663 or DIDIGFBI_00613 | -
5'-nucleotidase (GMP) | guanosine 5'-monophosphate(2-) + H2O -> guanosine + phosphate | cytosol | 3.1.3.5 | DIDIGFBI_04565 or DIDIGFBI_00389 or DIDIGFBI_02179 | -
purine-nucleoside phosphorylase (Guanosine) | guanosine + phosphate <-> guanine + alpha-D-ribose 1-phosphate(2-) | cytosol | 2.4.2.1, 2.4.2.15 | DIDIGFBI_01538 | -
guanine phosphoribosyltransferase | guanine + 5-O-phosphonato-alpha-D-ribofuranosyl diphosphate(5-) -> guanosine 5'-monophosphate(2-) + diphosphate(3-) | cytosol | 2.4.2.22, 2.4.2.7, 2.4.2.8 | DIDIGFBI_01677 or DIDIGFBI_01808 | -
nicotinate-nucleotide adenylyltransferase | ATP(4-) + hydron + nicotinate D-ribonucleotide(2-) <-> deamido-NAD(2-) + diphosphate(3-) | cytosol | 2.7.7.1, 2.7.7.18 | DIDIGFBI_02148 | -
purine-nucleoside phosphorylase (Deoxyguanosine) | 2'-deoxyguanosine + phosphate <-> 2-deoxy-alpha-D-ribose 1-phosphate(2-) + guanine | cytosol | 2.4.2.1, 2.4.2.4 | DIDIGFBI_01538 | -
thymidine phosphorylase | phosphate + thymidine <-> 2-deoxy-alpha-D-ribose 1-phosphate(2-) + thymine | cytosol | 2.4.2.2, 2.4.2.4 | DIDIGFBI_01536 | -
purine-nucleoside phosphorylase (Deoxyinosine) | 2'-deoxyinosine + phosphate <-> 2-deoxy-alpha-D-ribose 1-phosphate(2-) + hypoxanthine | cytosol | 2.4.2.1, 2.4.2.4 | DIDIGFBI_01538 | -
hypoxanthine phosphoribosyltransferase (Hypoxanthine) | hypoxanthine + 5-O-phosphonato-alpha-D-ribofuranosyl diphosphate(5-) -> IMP(2-) + diphosphate(3-) | cytosol | 2.4.2.8 | DIDIGFBI_01808 or DIDIGFBI_01677 | -
5'-nucleotidase (IMP) | H2O + IMP(2-) -> inosine + phosphate | cytosol | 3.1.3.5, 3.1.3.99 | DIDIGFBI_04565 or DIDIGFBI_00389 | -
purine-nucleoside phosphorylase (Inosine) | inosine + phosphate <-> hypoxanthine + alpha-D-ribose 1-phosphate(2-) | cytosol | 2.4.2.1, 2.4.2.15 | DIDIGFBI_01538 | -
hypoxanthine dehydrogenase | H2O + hypoxanthine + NAD(1-) -> hydron + NADH(2-) + 7H-xanthine | cytosol | 1.17.1.4 | DIDIGFBI_04766 and DIDIGFBI_04767 and DIDIGFBI_04768 | -
Adenosine deaminase | adenosine + H2O + hydron -> inosine + ammonium | cytosol | 3.5.4.4 | DIDIGFBI_03220 | -
insosine kinase | ATP(4-) + inosine -> ADP(3-) + hydron + IMP(2-) | cytosol | 2.7.1.73 | DIDIGFBI_02012 | -
Deoxyadenosine deaminase | 2'-deoxyadenosine + H2O + hydron -> 2'-deoxyinosine + ammonium | cytosol | 3.5.4.4 | DIDIGFBI_03220 | -
adenine deaminase | adenine + H2O + hydron -> hypoxanthine + ammonium | cytosol | 3.5.4.2 | DIDIGFBI_00742 | -
cytidine deaminase | cytidine + H2O + hydron -> ammonium + uridine | cytosol | 3.5.4.5 | DIDIGFBI_03756 | -
pyrimidine-nucleoside phosphorylase (uracil) | phosphate + uridine <-> alpha-D-ribose 1-phosphate(2-) + uracil | cytosol | 2.4.2.2, 2.4.2.3 | DIDIGFBI_00906 | -
purine-nucleoside phosphorylase (Adenosine) | adenosine + phosphate <-> adenine + alpha-D-ribose 1-phosphate(2-) | cytosol | 2.4.2.1 | DIDIGFBI_01538 | -
adenine phosphoribosyltransferase | adenine + 5-O-phosphonato-alpha-D-ribofuranosyl diphosphate(5-) -> adenosine 5'-monophosphate(2-) + diphosphate(3-) | cytosol | 2.4.2.7, 2.4.2.8 | DIDIGFBI_02004 | -
5'-nucleotidase (AMP) | adenosine 5'-monophosphate(2-) + H2O -> adenosine + phosphate | cytosol | 3.1.3.5 | DIDIGFBI_04565 or DIDIGFBI_00389 or DIDIGFBI_02179 | -
adenosine kinase | adenosine + ATP(4-) -> ADP(3-) + adenosine 5'-monophosphate(2-) + hydron | cytosol | 2.7.1.20, 2.7.1.74 | DIDIGFBI_02009 | -
AMP nucleosidase | adenosine 5'-monophosphate(2-) + H2O -> adenine + D-ribofuranose 5-phosphate(2-) | cytosol | 3.2.2.4 | DIDIGFBI_03580 | -
deoxycytidine deaminase | 2'-deoxycytidine + H2O + hydron -> 2'-deoxyuridine + ammonium | cytosol | 3.5.4.5 | DIDIGFBI_03756 | -
deoxyuridine kinase (ATP:Deoxyuridine) | ATP(4-) + 2'-deoxyuridine -> ADP(3-) + dUMP(2-) + hydron | cytosol | 2.7.1.145, 2.7.1.21 | DIDIGFBI_02745 | -
thymidylate synthase | dUMP(2-) + (6R)-5,10-methylenetetrahydrofolate(2-) -> dihydrofolate(2-) + dTMP(2-) | cytosol | 2.1.1.45 | DIDIGFBI_04649 | -
5'-nucleotidase (dTMP) | dTMP(2-) + H2O -> phosphate + thymidine | cytosol | 3.1.3.35, 3.1.3.5, 3.1.3.89 | DIDIGFBI_04565 or DIDIGFBI_01527 or DIDIGFBI_03900 | -
thymidine kinase (ATP:thymidine) | ATP(4-) + thymidine -> ADP(3-) + dTMP(2-) + hydron | cytosol | 2.7.1.145, 2.7.1.21 | DIDIGFBI_02745 | -
dCTP deaminase | dCTP(4-) + H2O + hydron -> dUTP(4-) + ammonium | cytosol | 3.5.4.13 | DIDIGFBI_03679 | -
dUTP diphosphatase | dUTP(4-) + H2O -> dUMP(2-) + hydron + diphosphate(3-) | cytosol | 3.6.1.-, 3.6.1.23, 3.6.1.9 | DIDIGFBI_00636 or DIDIGFBI_03861 | -
5'-nucleotidase (dUMP) | dUMP(2-) + H2O -> 2'-deoxyuridine + phosphate | cytosol | 3.1.3.5, 3.1.3.89 | DIDIGFBI_04565 or DIDIGFBI_01527 or DIDIGFBI_03900 | -
Cytosine deaminase | cytosine + H2O + hydron -> ammonium + uracil | cytosol | 3.5.4.1 | DIDIGFBI_01881 | -
uracil phosphoribosyltransferase | 5-O-phosphonato-alpha-D-ribofuranosyl diphosphate(5-) + uracil -> diphosphate(3-) + uridine 5'-monophosphate(2-) | cytosol | 2.4.2.9 | DIDIGFBI_04089 | -
5'-nucleotidase (UMP) | H2O + uridine 5'-monophosphate(2-) -> phosphate + uridine | cytosol | 3.1.3.5 | DIDIGFBI_04565 or DIDIGFBI_01527 or DIDIGFBI_02179 | -
uridine kinase (GTP:Uridine) | GTP(4-) + uridine -> GDP(3-) + hydron + uridine 5'-monophosphate(2-) | cytosol | 2.7.1.48 | DIDIGFBI_03680 | -
Pyruvate Kinase (Anaerobic, GTP forming) | GDP(3-) + hydron + phosphonatoenolpyruvate -> GTP(4-) + pyruvate | cytosol | 2.7.1.40 | DIDIGFBI_03456 | -
Nucleoside triphosphate tripolyhydrolase | GTP(4-) + H2O -> guanosine + triphosphate(4-) | cytosol | - | DIDIGFBI_01712 | -
guanosine kinase | ATP(4-) + guanosine -> ADP(3-) + guanosine 5'-monophosphate(2-) + hydron | cytosol | 2.7.1.73 | DIDIGFBI_02012 | -
dihydrouracil dehydrogenase (NAD) | 5,6-dihydrouracil + NAD(1-) <-> hydron + NADH(2-) + uracil | cytosol | 1.3.1.1 | DIDIGFBI_03760 and DIDIGFBI_03759 | -
3-aminoacrylate hydrolase | (Z)-3-aminoacrylate + H2O + hydron -> 3-oxopropanoate + ammonium | cytosol | 3.5.1.- | DIDIGFBI_02541 | -
malonic semialdehyde reductase | hydron + 3-oxopropanoate + NADPH(4-) -> 3-hydroxypropionate + NADP(3-) | cytosol | 1.1.1.-, 1.1.1.298 | DIDIGFBI_02540 or DIDIGFBI_03111 | -
Pyruvate Kinase (Anaerobic, CTP forming) | CDP(3-) + hydron + phosphonatoenolpyruvate -> CTP(4-) + pyruvate | cytosol | 2.7.1.40 | DIDIGFBI_03456 | -
Nucleoside triphosphate pyrophosphorylase (ctp) | CTP(4-) + H2O -> cytidine 5'-monophosphate(2-) + hydron + diphosphate(3-) | cytosol | 3.6.1.65, 3.6.1.8, 3.6.1.9 | DIDIGFBI_03358 or DIDIGFBI_04603 | -
5'-nucleotidase (CMP) | cytidine 5'-monophosphate(2-) + H2O -> cytidine + phosphate | cytosol | 3.1.3.5, 3.1.3.91 | DIDIGFBI_04565 or DIDIGFBI_02179 | -
cytidine kinase (ATP) | ATP(4-) + cytidine -> ADP(3-) + cytidine 5'-monophosphate(2-) + hydron | cytosol | 2.7.1.213, 2.7.1.48 | DIDIGFBI_03680 | -
CMP nucleosidase | cytidine 5'-monophosphate(2-) + H2O -> cytosine + D-ribofuranose 5-phosphate(2-) | cytosol | 3.2.2.10 | - | -
Ap4A synthetase | 2 ATP(4-) + hydron -> P(1),P(4)-bis(5'-adenosyl) tetraphosphate(4-) + diphosphate(3-) | cytosol | 2.7.7 | DIDIGFBI_01229 | -
Ap4A hydrolase | P(1),P(4)-bis(5'-adenosyl) tetraphosphate(4-) + H2O -> 2 ADP(3-) + 2 hydron | cytosol | 3.6.1.41 | DIDIGFBI_01606 | -
Pyruvate Kinase (Anaerobic, UTP forming) | hydron + phosphonatoenolpyruvate + UDP(3-) -> pyruvate + UTP(4-) | cytosol | 2.7.1.40 | DIDIGFBI_03456 | -
Nucleoside triphosphate pyrophosphorylase (utp) | H2O + UTP(4-) -> hydron + diphosphate(3-) + uridine 5'-monophosphate(2-) | cytosol | 3.6.1.8, 3.6.1.9 | DIDIGFBI_04603 or DIDIGFBI_00237 | -
Pyruvate Kinase (Anaerobic, dTTP forming) | dTDP(3-) + hydron + phosphonatoenolpyruvate -> dTTP(4-) + pyruvate | cytosol | - | DIDIGFBI_03456 | -
Nucleoside triphosphate pyrophosphorylase (dttp) | dTTP(4-) + H2O -> dTMP(2-) + hydron + diphosphate(3-) | cytosol | 3.6.1.19, 3.6.1.9 | DIDIGFBI_04603 or DIDIGFBI_03861 or DIDIGFBI_00237 | -
pyrimidine oxygenase | hydron + NADH(2-) + dioxygen + uracil -> NAD(1-) + ureidoperacrylic acid | cytosol | - | DIDIGFBI_02539 and DIDIGFBI_02544 | -
xanthine dehydrogenase | H2O + NAD(1-) + 7H-xanthine -> hydron + NADH(2-) + 7H-purine-2,6,8-triol | cytosol | 1.17.1.4 | DIDIGFBI_04766 and DIDIGFBI_04767 and DIDIGFBI_04768 | -
dATP amine hydrolysis (spontaneous) | dATP(4-) + H2O + hydron -> dITP(4-) + ammonium | cytosol | - | none (spontaneous) | -
Nucleoside triphosphate pyrophosphorylase (ditp) | dITP(4-) + H2O -> 2'-deoxyinosine 5'-phosphate(2-) + hydron + diphosphate(3-) | cytosol | 3.6.1.-, 3.6.1.66 | DIDIGFBI_04858 | -
5'-nucleotidase (dIMP) | 2'-deoxyinosine 5'-phosphate(2-) + H2O -> 2'-deoxyinosine + phosphate | cytosol | - | DIDIGFBI_04565 or DIDIGFBI_03900 or DIDIGFBI_00389 | -
ATP amine hydrolysis (spontaneous) | ATP(4-) + H2O + hydron -> ITP(4-) + ammonium | cytosol | 3.5.4.17, 3.5.4.18 | none (spontaneous) | -
nucleoside-triphosphatase (ITP) | H2O + ITP(4-) -> hydron + IDP(3-) + phosphate | cytosol | 3.6.1, 3.6.1.5 | DIDIGFBI_01261 or DIDIGFBI_01549 | -
GTP amine hydrolysis (spontaneous) | GTP(4-) + H2O + hydron -> ammonium + XTP(4-) | cytosol | - | none (spontaneous) | -
nucleoside-triphosphatase (XTP) | H2O + XTP(4-) -> hydron + phosphate + XDP(3-) | cytosol | 3.6.1 | DIDIGFBI_01549 | -
carbamate deaminase | carbamate + 2 hydron -> CO2 + ammonium | cytosol | 3.5.1.110, 4.2.1.104 | none (spontaneous) | -
nucleoside-triphosphatase (dITP) | dITP(4-) + H2O -> 2'-deoxyinosine 5'-diphosphate(3-) + hydron + phosphate | cytosol | - | DIDIGFBI_01549 | -
peroxyaminoacrylate reductase | NADH(2-) + (Z)-3-aminoperacrylic acid -> (Z)-3-aminoacrylate + H2O + NAD(1-) | cytosol | - | DIDIGFBI_02542 | -
peroxyureidoacrylate hydrolase | H2O + ureidoperacrylic acid -> carbamate + hydron + (Z)-3-aminoperacrylic acid | cytosol | 3.5.1.110 | DIDIGFBI_02543 | -
nucleoside-triphosphatase (CTP) | CTP(4-) + H2O -> CDP(3-) + hydron + phosphate | cytosol | 3.6.1.15, 3.6.1.5 | DIDIGFBI_01261 | -
nucleoside-diphosphatase (CDP) | CDP(3-) + H2O -> cytidine 5'-monophosphate(2-) + hydron + phosphate | cytosol | 3.6.1.5, 3.6.1.6 | DIDIGFBI_00613 | -
nucleoside-triphosphatase (GTP) | GTP(4-) + H2O -> GDP(3-) + hydron + phosphate | cytosol | 3.6.1.15, 3.6.1.5, 3.6.5.1 | DIDIGFBI_01261 or DIDIGFBI_01492 or DIDIGFBI_04547 or DIDIGFBI_04818 or DIDIGFBI_03787 or DIDIGFBI_00585 or DIDIGFBI_01273 | -
diguanylate cyclase | 2 GTP(4-) -> c-di-GMP(2-) + 2 diphosphate(3-) | cytosol | - | DIDIGFBI_02868 or DIDIGFBI_03393 or DIDIGFBI_03107 or DIDIGFBI_02558 or DIDIGFBI_03053 or (DIDIGFBI_03681 and DIDIGFBI_03682 and DIDIGFBI_01922 and DIDIGFBI_03549) | -
purine-nucleoside phosphorylase (Xanthosine) | phosphate + xanthosine <-> alpha-D-ribose 1-phosphate(2-) + 7H-xanthine | cytosol | 2.4.2.-, 2.4.2.1 | GAP | -
xanthine phosphoribosyltransferase | 5-O-phosphonato-alpha-D-ribofuranosyl diphosphate(5-) + 7H-xanthine -> diphosphate(3-) + 5'-xanthylate(2-) | cytosol | 2.4.2.22, 2.4.2.8 | DIDIGFBI_01808 | -
5'-nucleotidase (XMP) | H2O + 5'-xanthylate(2-) -> phosphate + xanthosine | cytosol | 3.1.3.5 | DIDIGFBI_04565 | -
Xanthosine hydrolase | H2O + xanthosine -> D-ribofuranose + 7H-xanthine | cytosol | 3.2.2.1 | DIDIGFBI_01586 | -
Inosine hydrolase | H2O + inosine -> hypoxanthine + D-ribofuranose | cytosol | 3.2.2.1, 3.2.2.2, 3.2.2.8 | DIDIGFBI_01586 | -
Nucleoside triphosphate pyrophosphorylase (dctp) | dCTP(4-) + H2O -> 2'-deoxycytosine 5'-monophosphate(2-) + hydron + diphosphate(3-) | cytosol | 3.6.1.12, 3.6.1.65, 3.6.1.9 | DIDIGFBI_03861 or DIDIGFBI_04603 or DIDIGFBI_03358 | -
5'-nucleotidase (dCMP) | 2'-deoxycytosine 5'-monophosphate(2-) + H2O -> 2'-deoxycytidine + phosphate | cytosol | 3.1.3.5, 3.1.3.89 | DIDIGFBI_04565 or DIDIGFBI_03900 | -
nucleoside-diphosphatase (UDP) | H2O + UDP(3-) -> hydron + phosphate + uridine 5'-monophosphate(2-) | cytosol | 3.1.3.2, 3.6.1.5, 3.6.1.6 | DIDIGFBI_00613 | -
Nucleoside triphosphate pyrophosphorylase (datp) | dATP(4-) + H2O -> 2'-deoxyadenosine 5'-monophosphate(2-) + hydron + diphosphate(3-) | cytosol | 3.6.1.19, 3.6.1.9 | DIDIGFBI_03467 or DIDIGFBI_04603 | -
5'-nucleotidase (dAMP) | 2'-deoxyadenosine 5'-monophosphate(2-) + H2O -> 2'-deoxyadenosine + phosphate | cytosol | 3.1.3.5, 3.1.3.89 | DIDIGFBI_04565 or DIDIGFBI_03900 | -
Nucleoside triphosphate pyrophosphorylase (dgtp) | dGTP(4-) + H2O -> 2'-deoxyguanosine 5'-monophosphate(2-) + hydron + diphosphate(3-) | cytosol | 3.6.1.-, 3.6.1.19, 3.6.1.9 | DIDIGFBI_01653 or DIDIGFBI_04603 | -
5'-nucleotidase (dGMP) | 2'-deoxyguanosine 5'-monophosphate(2-) + H2O -> 2'-deoxyguanosine + phosphate | cytosol | 3.1.3.5, 3.1.3.89 | DIDIGFBI_04565 or DIDIGFBI_03900 or DIDIGFBI_00389 | -
Nucleoside triphosphate tripolyhydrolase | dGTP(4-) + H2O -> 2'-deoxyguanosine + triphosphate(4-) | cytosol | 3.1.5.1 | DIDIGFBI_01712 | -
Nucleoside triphosphate pyrophosphorylase (atp) | ATP(4-) + H2O -> adenosine 5'-monophosphate(2-) + hydron + diphosphate(3-) | cytosol | 3.6.1.8, 3.6.1.9 | DIDIGFBI_04603 or DIDIGFBI_02438 | -
adenylate cyclase | ATP(4-) -> 3',5'-cyclic AMP(1-) + diphosphate(3-) | cytosol | 4.6.1.1 | DIDIGFBI_00882 | -
3',5'-cyclic-nucleotide phosphodiesterase | 3',5'-cyclic AMP(1-) + H2O -> adenosine 5'-monophosphate(2-) + hydron | cytosol | 3.1.4.17, 3.1.4.53 | DIDIGFBI_03052 or DIDIGFBI_00017 | -
Gp4G hydrolase | P(1),P(4)-bis(5'-guanosyl) tetraphosphate(4-) + H2O -> 2 GDP(3-) + 2 hydron | cytosol | - | DIDIGFBI_01606 | -
nucleoside-triphosphatase (GTP) (periplasm) | GTP(4-) + H2O -> GDP(3-) + hydron + phosphate | periplasm | 3.6.1.15, 3.6.1.5, 3.6.5.1 | DIDIGFBI_02514 | -
5'-nucleotidase (dGMP) | 2'-deoxyguanosine 5'-monophosphate(2-) + H2O -> 2'-deoxyguanosine + phosphate | periplasm | 3.1.3.5, 3.1.3.89 | DIDIGFBI_01151 or DIDIGFBI_02015 | -
2',3'-cyclic-nucleotide phosphodiesterase (UMP) (periplasm) | 2',3'-cyclic UMP(1-) + H2O -> 3'-UMP(2-) + hydron | periplasm | 3.1.4.16 | DIDIGFBI_01322 | -
3'-nucleotidase (UMP) (periplasm) | 3'-UMP(2-) + H2O -> phosphate + uridine | periplasm | 3.1.3.6 | DIDIGFBI_01322 or DIDIGFBI_01920 | -
2',3'-cyclic-nucleotide phosphodiesterase (CMP) (periplasm) | 2',3'-cyclic CMP(1-) + H2O -> 3'-CMP(2-) + hydron | periplasm | 3.1.4.16 | DIDIGFBI_01322 | -
3'-nucleotidase (CMP) (periplasm) | 3'-CMP(2-) + H2O -> cytidine + phosphate | periplasm | 3.1.3.6 | DIDIGFBI_01322 or DIDIGFBI_01920 or DIDIGFBI_01920 | -
2',3'-cyclic-nucleotide phosphodiesterase (GMP) (periplasm) | 2',3'-cyclic GMP(1-) + H2O -> guanosine 3'-monophosphate(2-) + hydron | periplasm | 3.1.4.16 | DIDIGFBI_01322 | -
3'-nucleotidase (GMP) (periplasm) | guanosine 3'-monophosphate(2-) + H2O -> guanosine + phosphate | periplasm | 3.1.3.6 | DIDIGFBI_01322 or DIDIGFBI_01920 | -
5'-nucleotidase (XMP) | H2O + 5'-xanthylate(2-) -> phosphate + xanthosine | periplasm | 3.1.3.5 | DIDIGFBI_01151 or DIDIGFBI_02015 | -
5'-nucleotidase (dUMP) | dUMP(2-) + H2O -> 2'-deoxyuridine + phosphate | periplasm | 3.1.3.5, 3.1.3.89 | DIDIGFBI_02015 or DIDIGFBI_01151 | -
5'-nucleotidase (UMP) | H2O + uridine 5'-monophosphate(2-) -> phosphate + uridine | periplasm | 3.1.3.5 | DIDIGFBI_01151 or DIDIGFBI_02015 or DIDIGFBI_01920 | -
5'-nucleotidase (dCMP) | 2'-deoxycytosine 5'-monophosphate(2-) + H2O -> 2'-deoxycytidine + phosphate | periplasm | 3.1.3.5, 3.1.3.89 | DIDIGFBI_02015 or DIDIGFBI_01151 | -
5'-nucleotidase (CMP) | cytidine 5'-monophosphate(2-) + H2O -> cytidine + phosphate | periplasm | 3.1.3.5, 3.1.3.91 | DIDIGFBI_02015 or DIDIGFBI_01151 or DIDIGFBI_01920 | -
5'-nucleotidase (dTMP) | dTMP(2-) + H2O -> phosphate + thymidine | periplasm | 3.1.3.35, 3.1.3.5, 3.1.3.89 | DIDIGFBI_01151 or DIDIGFBI_02015 | -
5'-nucleotidase (dAMP) | 2'-deoxyadenosine 5'-monophosphate(2-) + H2O -> 2'-deoxyadenosine + phosphate | periplasm | 3.1.3.5, 3.1.3.89 | DIDIGFBI_02015 or DIDIGFBI_01151 | -
5'-nucleotidase (AMP) | adenosine 5'-monophosphate(2-) + H2O -> adenosine + phosphate | periplasm | 3.1.3.5 | DIDIGFBI_02015 or DIDIGFBI_01151 or DIDIGFBI_01920 | -
5'-nucleotidase (GMP) | guanosine 5'-monophosphate(2-) + H2O -> guanosine + phosphate | periplasm | 3.1.3.5 | DIDIGFBI_02015 or DIDIGFBI_01151 or DIDIGFBI_01920 | -
5'-nucleotidase (dIMP) (periplasm) | 2'-deoxyinosine 5'-phosphate(2-) + H2O -> 2'-deoxyinosine + phosphate | periplasm | - | DIDIGFBI_02015 or DIDIGFBI_01151 | -
2',3'-cyclic-nucleotide phosphodiesterase (AMP) (periplasm) | 2',3'-cyclic AMP(1-) + H2O -> 3'-AMP(2-) + hydron | periplasm | 3.1.4.16 | DIDIGFBI_01322 | -
3'-nucleotidase (AMP) (periplasm) | 3'-AMP(2-) + H2O -> adenosine + phosphate | periplasm | 3.1.3.6 | DIDIGFBI_01322 or DIDIGFBI_01920 | -
5'-nucleotidase (IMP) | H2O + IMP(2-) -> inosine + phosphate | periplasm | 3.1.3.5, 3.1.3.99 | DIDIGFBI_02015 or DIDIGFBI_01151 | -
3',5'-cyclic-nucleotide phosphodiesterase | 3',5'-cyclic GMP(1-) + H2O -> guanosine 5'-monophosphate(2-) + hydron | cytosol | 3.1.4.17, 3.1.4.35 | DIDIGFBI_03052 | -
linear diguanylate phosphodiesterase | pGpG(3-) + H2O -> 2 guanosine 5'-monophosphate(2-) + hydron | cytosol | - | DIDIGFBI_02794 | -